AGORA2 Streptococcus mitis bv 2 str F0392: Terpenoid backbone biosynthesis
Organism: Streptococcus mitis bv 2 str F0392
5 reactions and 3 genes.

reaction | equation | compartment | EC | gene rule | PMID
IPFPHS: Hexaprenyl-pyrophosphate-synthase | Farnesyl diphosphate + 3 Isopentenyl diphosphate => all-trans-Hexaprenyl diphosphate + 3 Diphosphate | cytosol | 2.5.1.83 | - | -
HEXTT: trans-hexaprenyltranstransferase | all-trans-Hexaprenyl diphosphate + Isopentenyl diphosphate => all-trans-Heptaprenyl diphosphate + Diphosphate | cytosol | 2.5.1.30 | - | -
HETT: all-trans-Heptaprenyltransferase | all-trans-Heptaprenyl diphosphate + Isopentenyl diphosphate => all-trans-Octaprenyl diphosphate + Diphosphate | cytosol | 2.5.1.90 | - | -
LCNGDMAT: dimethylallyl-diphosphate:leachianone-G 2-dimethylallyltransferase | Dimethylallyl diphosphate + Leachianone G <=> Diphosphate + Sophoraflavanone G | cytosol | - | HMPREF9178_RS10955 | -
MEPCT: 2-C-methyl-D-erythritol 4-phosphate cytidylyltransferase | 2-C-methyl-D-erythritol 4-phosphate + CTP + H+ => 4-(cytidine 5-diphospho)-2-C-methyl-D-erythritol + Diphosphate | cytosol | 2.7.7.60 | HMPREF9178_RS03135 or WP_000638512.1 | -